One subsystem of AGORA2 Streptococcus pneumoniae 2070035, a genome-scale metabolic model of Streptococcus pneumoniae 2070035, version 2.01: 8 reactions and 1 gene.

1. a-galactosidase (melibiose), EC 3.2.1.22
   H2O + Melibiose => D-Galactose + D-glucose  (cytosol)
   Genes: AMCSP03_RS11670

2. a-galactosidase (stachyose), EC 3.2.1.22
   H2O + Stachyose <=> D-Galactose + Raffinose  (cytosol)
   Genes: AMCSP03_RS11670

3. Raffinose galactohydrolase, EC 3.2.1.22
   H2O + Raffinose => D-Galactose + Sucrose  (cytosol)
   Genes: AMCSP03_RS11670

4. sucrose hydrolyzing enzyme, EC 3.2.1.26
   H2O + Sucrose => D-Fructose + D-glucose  (cytosol)

5. Inulin degradation by beta-2->1-fructanase
   29 H2O + Chicory inulin => 29 D-Fructose + D-glucose  (cytosol)

6. Beta-2-1 fructan degradation, extracellular, EC 3.2.1.65
   2 H2O + Kestose (2 fru, 1 glc inulin-type fructo-oligosaccharide) => 2 D-Fructose + D-glucose  (extracellular space)

7. Beta-2-1 fructan degradation, extracellular, EC 3.2.1.65
   4 H2O + Kestopentaose (4 fru, 1 glc inulin-type fructo-oligosaccharide) => 4 D-Fructose + D-glucose  (extracellular space)

8. Beta-2-1 fructan degradation, extracellular, EC 3.2.1.65
   3 H2O + Kestotetraose (3 fru, 1 glc inulin-type fructo-oligosaccharide) => 3 D-Fructose + D-glucose  (extracellular space)

Subsystem: Plant polysaccharide degradation